One subsystem of 641147.8 (emmamglass/ProbioticsAndWomensHealth), a genome-scale metabolic model of Simonsiella muelleri ATCC 29453: 14 reactions and 6 genes.
The model file names no subsystems; reactions are grouped by the subsystem or pathway that their identifiers have in BiGG, VMH, KEGG or MetaCyc, so a group may be only a fragment of its pathway.
Identifiers like smur:BWP33_08135 are KEGG genes, often of other species, which seem to stand in for this genome's matching genes.

1. (S)-Methylmalonate semialdehyde:NAD+ oxidoreductase, EC 1.2.1.3
   3-Oxo-2-methylpropanoate + H2O + NAD <=> Methylmalonate + NADH + 2 H+  (cytosol)
   Genes: smur:BWP33_08135

2. (S)-3-Hydroxyisobutyryl-CoA hydro-lyase, EC 4.2.1.17
   Methacrylyl-CoA + H2O <=> (S)-3-Hydroxyisobutyryl-CoA  (cytosol)
   Genes: dex:HWD60_13890

3. Unsaturated Acyl-Coa Hydratase, EC 4.2.1.17
   2-methyl-3-hydroxy-butyryl-CoA <=> Tiglyl-CoA + H2O  (cytosol)
   Genes: dex:HWD60_13890

4. Valine Transaminase, EC 2.6.1.42, 2.6.1.6
   2-Oxoglutarate + L-Valine <=> L-Glutamate + 3-Methyl-2-oxobutanoate  (cytosol)
   Genes: smur:BWP33_09315

5. Isoleucine Transaminase, EC 2.6.1.42
   L-Isoleucine + 2-Oxoglutarate <=> L-Glutamate + 3MOP  (cytosol)
   Genes: smur:BWP33_09315

6. BRANCHED-CHAINAMINOTRANSFERLEU-RXN, EC 2.6.1.42, 2.6.1.6, 2.6.1.67
   L-Leucine + 2-Oxoglutarate <=> L-Glutamate + 4MOP  (cytosol)
   Genes: smur:BWP33_09315

7. 3-methyl-2-oxobutanoate dehydrogenase, 4-Methyl-2-oxopentanoate transforming, EC 1.2.4.4
   4MOP + TPP + H+ <=> 3-Methyl-1-hydroxybutyl-TPP + CO2  (cytosol)
   Genes: stq:Spith_2022

8. 3-methyl-2-oxobutanoate dehydrogenase, 3-Methyl-2-oxopentanoate transforming, EC 1.2.4.4
   3MOP + TPP + H+ <=> 2-Methyl-1-hydroxybutyl-TPP + CO2  (cytosol)
   Genes: stq:Spith_2022

9. 3-methyl-2-oxobutanoate dehydrogenase, EC 1.2.4.4
   TPP + H+ + 3-Methyl-2-oxobutanoate <=> CO2 + 2-Methyl-1-hydroxypropyl-TPP  (cytosol)
   Genes: stq:Spith_2022

10. 3-methyl-2-oxobutanoate dehydrogenase, 2-Methyl-1-hydroxypropyl-ThPP transforming, EC 1.2.4.4
   2-Methyl-1-hydroxypropyl-TPP + Lipoamide <=> TPP + S-(2-Methylpropionyl)-dihydrolipoamide  (cytosol)
   Genes: stq:Spith_2022

11. Isovaleryl-Coa Dehydrogenase, EC 1.3.8.4, 1.3.99.10, 1.3.99.3
   Isovaleryl-CoA + FAD <=> FADH2 + Dimethylacryloyl-CoA  (cytosol)
   Genes: lit:FPZ52_16190

12. Enoyl-Coa Hydratase, 3-Hydroxyisovaleryl-Coa Forming, EC 4.2.1.17
   Dimethylacryloyl-CoA + H2O <=> 3-Hydroxyisovaleryl-CoA  (cytosol)
   Genes: dex:HWD60_13890

13. 3-Hydroxy-2-methylpropanoate:NAD+ oxidoreductase, EC 1.1.1.31, 1.1.1.35
   (2R)-3-hydroxy-2-methylpropanoate + NAD <=> (2S)-2-methyl-3-oxopropanoate + NADH + H+  (cytosol)
   Genes: smur:BWP33_07775

14. (S)-3-Hydroxy-3-Methylglutaryl-Coa Hydro-Lyase (Trans-3-Methylglutaconyl-Coa-Forming), EC 4.2.1.18
   HMG-CoA <=> 3-Methylglutaconyl-CoA + H2O  (cytosol)

Genes: smur:BWP33_08135, stq:Spith_2022, dex:HWD60_13890, smur:BWP33_09315, lit:FPZ52_16190, smur:BWP33_07775

Subsystem: Valine, leucine and isoleucine degradation